One subsystem of Path2Models BMID000000141524, a genome-scale metabolic model of Thiomonas intermedia (strain K12): 53 reactions and 57 genes.
The model assigns no subsystems; reactions are grouped by the KEGG pathway of their KEGG reaction, so a group may be only a fragment of its pathway. Arrows are two-way because the pipeline did not curate directions.

- L-argininium(1+) + fumarate(2-) ⇌ (N(omega)-L-arginino)succinate(1-) in the intracellular. 2-(Nomega-L-arginino)succinate arginine-lyase (fumarate-forming) (EC 4.3.2.1), encoded by Tint_0529 or MetaCyc_GH6C_536_MONOMER. KEGG R01086.
- H(+) + diphosphate(3-) + AMP + (N(omega)-L-arginino)succinate(1-) ⇌ L-citrulline zwitterion + ATP + L-aspartate(1-) in the intracellular. L-Citrulline:L-aspartate ligase (AMP-forming) (EC 6.3.4.5), encoded by Tint_2223 or MetaCyc_GH6C_2257_MONOMER. KEGG R01954.
- H(+) + L-citrulline zwitterion + phosphate ⇌ L-ornithinium(1+) + carbamoyl phosphate(2-) in the intracellular. Carbamoyl-phosphate:L-ornithine carbamoyltransferase (EC 2.1.3.3), encoded by MetaCyc_GH6C_941_MONOMER. KEGG R01398.
- H2O + L-argininium(1+) ⇌ L-ornithinium(1+) + urea in the intracellular. L-Arginine amidinohydrolase (EC 3.5.3.1), encoded by Tint_2180 or MetaCyc_GH6C_2213_MONOMER. KEGG R00551.
- L-ornithinium(1+) + N-acetyl-L-glutamate(2-) ⇌ N(2)-acetyl-L-ornithine zwitterion + L-glutamate in the intracellular. N2-Acetyl-L-ornithine:L-glutamate N-acetyltransferase (EC 2.3.1.35), encoded by Tint_0374 or MetaCyc_GH6C_377_MONOMER. KEGG R02282.
- 2-oxoglutarate + N(2)-acetyl-L-ornithine zwitterion ⇌ 2-acetamido-5-oxopentanoate + L-glutamate in the intracellular. N2-Acetyl-L-ornithine:2-oxoglutarate aminotransferase (EC 2.6.1.11), encoded by Tint_0932 or MetaCyc_GH6C_940_MONOMER. KEGG R02283.
- H(+) + N-acetyl-L-gamma-glutamyl phosphate(3-) + NADPH ⇌ 2-acetamido-5-oxopentanoate + NADP(+) + phosphate in the intracellular. N-acetyl-L-glutamate-5-semialdehyde:NADP+ 5-oxidoreductase (phosphrylating) (EC 1.2.1.38), encoded by Tint_0080 or MetaCyc_GH6C_80_MONOMER. KEGG R03443.
- H2O + NADP(+) + L-glutamate ⇌ H(+) + NH4(+) + 2-oxoglutarate + NADPH in the intracellular. L-Glutamate:NADP+ oxidoreductase (deaminating) (EC 1.4.1.13, 1.4.1.2, 1.4.1.3, 1.4.1.4), encoded by Tint_2868 or Tint_0696 or MetaCyc_GH6C_703_MONOMER. KEGG R00248.
- H2O + NAD(+) + L-glutamate ⇌ H(+) + NADH(2-) + NH4(+) + 2-oxoglutarate in the intracellular. L-glutamate:NAD+ oxidoreductase (deaminating) (EC 1.4.1.2, 1.4.1.3, 1.4.1.4), encoded by Tint_2868 or Tint_0696. KEGG R00243.
- 2-oxoglutarate + 4-hydroxy-L-glutamate(1-) ⇌ L-glutamate + D-4-hydroxy-2-oxoglutarate in the intracellular. L-erythro-4-hydroxyglutamate:2-oxoglutarate aminotransferase (EC 2.6.1.1, 2.6.1.23), encoded by Tint_2884. KEGG R05052.
- 4-hydroxy-L-glutamate(1-) + oxaloacetate ⇌ D-4-hydroxy-2-oxoglutarate + D-aspartate(1-) in the intracellular. D-Aspartate:2-oxoglutarate aminotransferase (EC 2.6.1.21), encoded by Tint_2884. KEGG R05053.
- pyruvate + glyoxylate ⇌ D-4-hydroxy-2-oxoglutarate in the intracellular. D-4-Hydroxy-2-oxoglutarate glyoxylate-lyase (EC 4.1.1.3, 4.1.2.14, 4.1.3.16), encoded by Tint_0009. KEGG R00471.
- H(+) + L-glutamine zwitterion + ADP + phosphate ⇌ NH4(+) + ATP + L-glutamate in the intracellular. L-Glutamate:ammonia ligase (ADP-forming) (EC 6.3.1.2), encoded by Tint_0178 or Tint_1419 or MetaCyc_GH6C_1436_MONOMER. KEGG R00253.
- 2 H2O + (S)-1-pyrroline-5-carboxylate + NAD(+) ⇌ H(+) + NADH(2-) + L-glutamate in the intracellular. (S)-1-pyrroline-5-carboxylate:NAD+ oxidoreductase (EC 1.5.1.-, 1.5.1.12), encoded by Tint_0725. KEGG R00707.
- 2 H2O + (S)-1-pyrroline-5-carboxylate + NADP(+) ⇌ H(+) + NADPH + L-glutamate in the intracellular. (S)-1-pyrroline-5-carboxylate:NADP+ oxidoreductase (EC 1.5.1.12), encoded by Tint_0725 or MetaCyc_GH6C_732_MONOMER. KEGG R00708.
- H(+) + CoA + N-acetyl-L-glutamate(2-) ⇌ acetyl-CoA(4-) + L-glutamate in the intracellular. acetyl-CoA:L-glutamate N-acetyltransferase (EC 2.1.4.1, 2.3.1.1), encoded by Tint_0374 or Tint_1066 or MetaCyc_GH6C_1076_MONOMER or MetaCyc_GH6C_377_MONOMER. KEGG R00259.
- H2O + L-glutamic 5-semialdehyde zwitterion + NAD(+) ⇌ 2 H(+) + NADH(2-) + L-glutamate in the intracellular. L-Glutamate 5-semialdehyde:NAD+ oxidoreductase (EC 1.5.1.12), encoded by Tint_0725. KEGG R00245.
- ATP + L-glutamate ⇌ L-gamma-glutamyl phosphate(2-) + ADP in the intracellular. ATP:L-glutamate 5-phosphotransferase (EC 2.7.2.11), encoded by Tint_0514 or MetaCyc_GH6C_521_MONOMER. KEGG R00239.
- H(+) + L-gamma-glutamyl phosphate(2-) + NADPH ⇌ L-glutamic 5-semialdehyde zwitterion + NADP(+) + phosphate in the intracellular. L-glutamate-5-semialdehyde:NADP+ 5-oxidoreductase (phosphorylating) (EC 1.2.1.41), encoded by Tint_2895 or MetaCyc_GH6C_2941_MONOMER. KEGG R03313.
- H(+) + H2O + (S)-1-pyrroline-5-carboxylate ⇌ L-glutamic 5-semialdehyde zwitterion in the intracellular. R03314, no gene assigned. KEGG R03314.
- 2 H(+) + (S)-1-pyrroline-5-carboxylate + NADPH ⇌ L-proline + NADP(+) in the intracellular. L-Proline:NADP+ 5-oxidoreductase (EC 1.5.1.2), encoded by Tint_0540 or Tint_0725 or MetaCyc_GH6C_547_MONOMER. KEGG R01251.
- H(+) + H(+) + NADPH + 1-pyrroline-3-hydroxy-5-carboxylate ⇌ NADP(+) + trans-4-hydroxy-L-proline zwitterion in the intracellular. trans-4-Hydroxy-L-proline:NADP+ 5-oxidoreductase (EC 1.5.1.12, 1.5.1.2), encoded by Tint_0540. KEGG R03293.
- H(+) + H(+) + NADH(2-) + 1-pyrroline-3-hydroxy-5-carboxylate ⇌ NAD(+) + trans-4-hydroxy-L-proline zwitterion in the intracellular. trans-4-Hydroxy-L-proline:NAD+ 5-oxidoreductase (EC 1.5.1.12, 1.5.1.2), encoded by Tint_0540. KEGG R03291.
- H(+) + FADH2 + 1-pyrroline-3-hydroxy-5-carboxylate ⇌ trans-4-hydroxy-L-proline zwitterion + FAD in the intracellular. trans-4-Hydroxy-L-proline:(acceptor) oxidoreductase (EC 1.5.-.-, 1.5.1.12, 1.5.99.8), encoded by Tint_0540. KEGG R03295.
- H(+) + H(+) + NADH(2-) + (S)-1-pyrroline-5-carboxylate ⇌ L-proline + NAD(+) in the intracellular. L-Proline:NAD+ 5-oxidoreductase (EC 1.5.1.2, 1.5.99.8), encoded by Tint_0540 or Tint_0725. KEGG R01248.
- 2 H2O + NAD(+) + 1-pyrroline-3-hydroxy-5-carboxylate ⇌ H(+) + NADH(2-) + 4-hydroxy-L-glutamate(1-) in the intracellular. L-1-Pyrroline-3-hydroxy-5-carboxylate:NAD+ oxidoreductase (EC 1.5.1.-, 1.5.1.12), encoded by Tint_0725 or MetaCyc_GH6C_732_MONOMER. KEGG R04444.
- 2 H2O + NADP(+) + 1-pyrroline-3-hydroxy-5-carboxylate ⇌ H(+) + 4-hydroxy-L-glutamate(1-) + NADPH in the intracellular. L-1-Pyrroline-3-hydroxy-5-carboxylate:NADP+ oxidoreductase (EC 1.5.1.12), encoded by Tint_0725. KEGG R04445.
- H2O + L-4-hydroxyglutamate semialdehyde + NAD(+) ⇌ 2 H(+) + NADH(2-) + 4-hydroxy-L-glutamate(1-) in the intracellular. L-erythro-4-Hydroxyglutamate:NAD+ oxidoreductase (EC 1.5.1.12, 1.5.99.8), encoded by Tint_0725. KEGG R05051.
- H(+) + H(+) + NADH(2-) + 4-(L-gamma-glutamylamino)butanoate ⇌ gamma-glutamyl-gamma-aminobutyraldehyde + H2O + NAD(+) in the intracellular. R07417 (EC 1.2.1.-), encoded by Tint_0186. KEGG R07417.
- gamma-L-glutamylputrescinium(1+) + H2O + dioxygen ⇌ gamma-glutamyl-gamma-aminobutyraldehyde + NH4(+) + hydrogen peroxide in the intracellular. R07415 (EC 1.4.3.-), encoded by Tint_0170 or MetaCyc_GH6C_170_MONOMER. KEGG R07415.
- 2 H(+) + 4-(L-gamma-glutamylamino)butanoate + NADPH ⇌ gamma-glutamyl-gamma-aminobutyraldehyde + H2O + NADP(+) in the intracellular. R07418 (EC 1.2.1.-), encoded by Tint_0186 or MetaCyc_GH6C_186_MONOMER. KEGG R07418.
- H2O + L-glutamine zwitterion ⇌ NH4(+) + L-glutamate in the intracellular. L-Glutamine amidohydrolase (EC 1.4.1.13, 1.4.7.1, 3.5.1.2, 3.5.1.38, 4.3.3.6, 6.3.5.4, 6.3.5.5), encoded by Tint_0178 or Tint_1419 or MetaCyc_GH6C_703_MONOMER or MetaCyc_GH6C_1258_MONOMER or MetaCyc_GH6C_1691_MONOMER or MetaCyc_GH6C_1754_MONOMER or MetaCyc_GH6C_1756_MONOMER or MetaCyc_GH6C_2694_MONOMER or MetaCyc_GH6C_2760_MONOMER or MetaCyc_GH6C_3075_MONOMER. KEGG R00256.
- succinate(2-) + L-glutamate ⇌ N-(3-carboxylatopropanoyl)-L-glutamate(3-) + H2O in the intracellular. N-succinyl-L-glutamate amidohydrolase (EC 3.5.1.96), no gene assigned. KEGG R00411.
- 2 H(+) + NADH(2-) + N-(3-carboxylatopropanoyl)-L-glutamate(3-) ⇌ N-succinyl-L-glutamic 5-semialdehyde(2-) + H2O + NAD(+) in the intracellular. N-succinyl-L-glutamate 5-semialdehyde:NAD+ oxidoreductase (EC 1.2.1.71), encoded by MetaCyc_GH6C_186_MONOMER or MetaCyc_GH6C_234_MONOMER. KEGG R05049.
- 2 H(+) + NADH(2-) + 4-acetamidobutanoate ⇌ 4-acetamidobutanal + H2O + NAD(+) in the intracellular. N4-Acetylaminobutanal:NAD+ oxidoreductase (EC 1.2.1.3), encoded by MetaCyc_GH6C_186_MONOMER or MetaCyc_GH6C_234_MONOMER. KEGG R05050.
- N(2)-succinyl-L-ornithinate(1-) + 2-oxoglutarate ⇌ N-succinyl-L-glutamic 5-semialdehyde(2-) + L-glutamate in the intracellular. N2-succinyl-L-ornithine:2-oxoglutarate 5-aminotransferase (EC 2.6.1.81), encoded by MetaCyc_GH6C_940_MONOMER. KEGG R04217.
- H(+) + gamma-L-glutamylputrescinium(1+) + ADP + phosphate ⇌ putrescine + ATP + L-glutamate in the intracellular. glutamate putrescine ligase (EC 6.3.1.11), encoded by MetaCyc_GH6C_178_MONOMER. KEGG R07414.
- 4-(L-gamma-glutamylamino)butanoate + H2O ⇌ 4-aminobutanoate + L-glutamate in the intracellular. 4-(Glutamylamino)butanoate amidohydrolase (EC 3.5.1.94), encoded by MetaCyc_GH6C_177_MONOMER. KEGG R07419.
- H(+) + spermidine(3+) + 5'-S-methyl-5'-thioadenosine ⇌ putrescine + S-adenosylmethioninaminium in the intracellular. S-adenosylmethioninamine:putrescine 3-aminopropyltransferase (EC 2.5.1.16), encoded by Tint_0280. KEGG R01920.
- H(+) + 5'-S-methyl-5'-thioadenosine + spermine(4+) ⇌ spermidine(3+) + S-adenosylmethioninaminium in the intracellular. S-adenosylmethioninamine:spermidine 3-aminopropyltransferase (EC 2.5.1.16, 2.5.1.22), encoded by Tint_0280 or MetaCyc_GH6C_280_MONOMER. KEGG R02869.
- H(+) + S-adenosyl-L-methionine ⇌ CO(2) + S-adenosylmethioninaminium in the intracellular. S-adenosyl-L-methionine carboxy-lyase [(5-deoxy-5-adenosyl)(3-aminopropyl)methylsulfonium-forming] (EC 4.1.1.50), no gene assigned. KEGG R00178.
- H(+) + L-argininium(1+) ⇌ CO(2) + agmatinium(2+) in the intracellular. L-arginine carboxy-lyase (agmatine-forming) (EC 4.1.1.19), encoded by Tint_1483 or MetaCyc_GH6C_1501_MONOMER. KEGG R00566.
- H2O + agmatinium(2+) ⇌ urea + putrescine in the intracellular. Agmatine amidinohydrolase (EC 3.5.3.11), encoded by Tint_0169 or MetaCyc_GH6C_169_MONOMER. KEGG R01157.
- putrescine + pyruvate ⇌ L-alanine zwitterion + 4-ammoniobutanal in the intracellular. putrescine:pyruvate aminotransferase (EC 2.6.1.-), encoded by Tint_0179. KEGG R08714.
- 2 H(+) + carbamoyl phosphate(2-) + ADP ⇌ CO(2) + NH4(+) + ATP in the intracellular. ATP:carbamate phosphotransferase (EC 2.7.2.2), no gene assigned. KEGG R00150.
- 2 H(+) + N(2)-(3-carboxylatopropionyl)-L-arginine(1-) + 2 H2O ⇌ N(2)-succinyl-L-ornithinate(1-) + CO(2) + 2 NH4(+) in the intracellular. N2-succinyl-L-arginine iminohydrolase (decarboxylating) (EC 2.6.1.69, 3.5.3.23), no gene assigned. KEGG R04189.
- 3 H(+) + carbamoyl phosphate(2-) + 2 ADP + phosphate ⇌ CO(2) + NH4(+) + H2O + 2 ATP in the intracellular. Carbon-dioxide:ammonia ligase (ADP-forming,carbamate-phosphorylating) (EC 6.3.4.16), encoded by MetaCyc_GH6C_1754_MONOMER or MetaCyc_GH6C_1756_MONOMER or MetaCyc_GH6C_2760_MONOMER. KEGG R00149.
- L-ornithinium(1+) ⇌ L-proline + NH4(+) in the intracellular. L-ornithine ammonia-lyase (cyclizing; L-proline-forming) (EC 4.3.1.12), no gene assigned. KEGG R00671.
- H2O + 4-guanidiniumylbutanamide(1+) ⇌ 4-guanidinobutanoic acid zwitterion + NH4(+) in the intracellular. 4-Guanidinobutanamide amidohydrolase (EC 3.5.1.4), encoded by MetaCyc_GH6C_2985_MONOMER. KEGG R03180.
- H(+) + AH2 + (S)-1-pyrroline-5-carboxylate ⇌ L-proline + an oxidized electron acceptor in the intracellular. L-proline:(acceptor) oxidoreductase (EC 1.5.99.8), encoded by Tint_0725 or Tint_0540. KEGG R01253.
- H2O + a peptide ⇌ L-proline + a peptide in the intracellular. R00135 (EC 3.4.11.5), encoded by Tint_2225. KEGG R00135.
- H2O + N(2)-acetyl-L-ornithine zwitterion ⇌ L-ornithinium(1+) + acetate in the intracellular. N2-Acetyl-L-ornithine amidohydrolase (EC 3.5.1.14, 3.5.1.16), encoded by Tint_0374 or MetaCyc_GH6C_3154_MONOMER. KEGG R00669.
- ATP + N-acetyl-L-glutamate(2-) ⇌ N-acetyl-L-gamma-glutamyl phosphate(3-) + ADP in the intracellular. ATP:N-acetyl-L-glutamate 5-phosphotransferase (EC 2.7.2.8), encoded by Tint_0543 or MetaCyc_GH6C_550_MONOMER. KEGG R02649.

Subsystem: Arginine and proline metabolism